Histidine metabolism in Mycobacterium abscessus 3A 0930 S
Subsystem of AGORA2 Mycobacterium abscessus 3A 0930 S, a genome-scale metabolic model of Mycobacterium abscessus 3A 0930 S, version 2.01. It holds 13 reactions and 22 genes.
Reactions are grouped by the subsystem they have in other AGORA2 strains.

1. ATP phosphoribosyltransferase (ATPPRT), EC 2.4.2.17
   ATP + 5-Phospho-alpha-D-ribose 1-diphosphate → Diphosphate + 1-(5-Phosphoribosyl)-ATP  (cytoplasm)
   Genes: 1001719.3.1742_1.peg

2. phosphoribosyl-ATP pyrophosphatase (PRATPP), EC 3.6.1.31
   Water + 1-(5-Phosphoribosyl)-ATP → proton + Diphosphate + 1-(5-Phosphoribosyl)-AMP  (cytoplasm)
   Genes: 1001719.3.1740_4.peg or 1001719.3.1741_4.peg

3. phosphoribosyl-AMP cyclohydrolase (PRAMPC), EC 3.5.4.19
   Water + 1-(5-Phosphoribosyl)-AMP → 1-(5-Phosphoribosyl)-5-[(5-phosphoribosylamino)methylideneamino]imidazole-4-carboxamide  (cytoplasm)
   Genes: 1001719.3.2687_5.peg

4. 1-(5-phosphoribosyl)-5-[(5-phosphoribosylamino)methylideneamino)imidazole-4-carboxamide isomerase (PRMICI), EC 5.3.1.16
   1-(5-Phosphoribosyl)-5-[(5-phosphoribosylamino)methylideneamino]imidazole-4-carboxamide ⇌ 5-[(5-phospho-1-deoxyribulos-1-ylamino)methylideneamino]-1-(5-phosphoribosyl)imidazole-4-carboxamide  (cytoplasm)
   Genes: 1001719.3.2690_6.peg

5. Imidazole-glycerol-3-phosphate synthase (IG3PS), EC 2.4.2.-
   L-glutamine + 5-[(5-phospho-1-deoxyribulos-1-ylamino)methylideneamino]-1-(5-phosphoribosyl)imidazole-4-carboxamide → 5-Amino-1-(5-Phospho-D-ribosyl)imidazole-4-carboxamide + D-erythro-1-(Imidazol-4-yl)glycerol 3-phosphate + L-glutamate + proton  (cytoplasm)
   Genes: 1001719.3.2691_7.peg

6. imidazoleglycerol-phosphate dehydratase (IGPDH), EC 4.2.1.19
   D-erythro-1-(Imidazol-4-yl)glycerol 3-phosphate → Water + 3-(Imidazol-4-yl)-2-oxopropyl phosphate  (cytoplasm)
   Genes: 1001719.3.2692_8.peg

7. Histidinol-phosphate aminotransferase (EC 2.6.1.9) (HSTPTr)
   2-Oxoglutarate + L-Histidinol phosphate ⇌ L-glutamate + 3-(Imidazol-4-yl)-2-oxopropyl phosphate  (cytoplasm)
   Genes: 1001719.3.2693_9.peg

8. histidinol-phosphatase (HISTP), EC 3.1.3.15
   Water + L-Histidinol phosphate → L-Histidinol + hydrogenphosphate  (cytoplasm)
   Genes: 1001719.3.2689_12.peg or 1001719.3.3556_12.peg

9. histidinol dehydrogenase (HISTD), EC 1.1.1.23
   Water + L-Histidinol + 2 Nicotinamide adenine dinucleotide → 3 proton + L-histidine + 2 Nicotinamide adenine dinucleotide - reduced  (cytoplasm)
   Genes: 1001719.3.2694_15.peg

10. L-histidinol:NAD+ oxidoreductase (HISTDOX)
   L-Histidinol + Nicotinamide adenine dinucleotide ⇌ proton + L-Histidinal + Nicotinamide adenine dinucleotide - reduced  (cytoplasm)
   Genes: HJ92_RS12470

11. L-histidinal:NAD+ oxidoreductase (HISTLOX)
   Water + L-Histidinal + Nicotinamide adenine dinucleotide → 2 proton + L-histidine + Nicotinamide adenine dinucleotide - reduced  (cytoplasm)
   Genes: HJ92_RS12470

12. Imidazole Acetaldeyde Dehydrogenase (IMACTD), EC 1.2.1.3
   Water + imidazole-4-acetaldehyde + Nicotinamide adenine dinucleotide → 2 proton + imidazol-4-ylacetate + Nicotinamide adenine dinucleotide - reduced  (cytoplasm)
   Genes: HJ92_RS11290 or HJ92_RS02555 or HJ92_RS23410 or HJ92_RS21470 or HJ92_RS03150 or HJ92_RS11855 or HJ92_RS04850 or HJ92_RS22700

13. iad[c] amidohydrolase (INHINDH), EC 3.5.1.4
   Water + Indole-3-acetamide → indole-3-acetate + Ammonium  (cytoplasm)
   Genes: HJ92_RS11725 or HJ92_RS15040

Genes: 1001719.3.1742_1.peg, 1001719.3.2694_15.peg, HJ92_RS12470, 1001719.3.2689_12.peg, 1001719.3.3556_12.peg, 1001719.3.2693_9.peg, 1001719.3.2691_7.peg, 1001719.3.2692_8.peg, HJ92_RS11290, HJ92_RS02555, HJ92_RS23410, HJ92_RS21470, HJ92_RS03150, HJ92_RS11855, HJ92_RS04850, HJ92_RS22700, HJ92_RS11725, HJ92_RS15040, 1001719.3.2687_5.peg, 1001719.3.1740_4.peg, 1001719.3.1741_4.peg, 1001719.3.2690_6.peg